Metabolic pathways - Halorhabdus tiamatea (part 4 of 4)
KEGG pathway hti01100
Organism: Halorhabdus tiamatea (Prokaryotes > Archaea > Methanobacteriota > Halorhabdus)
Projected from a reference pathway through KEGG orthologs, so not all of it need apply to this organism.
Only part of this genome's gene assignments is listed here.

Further reactions
- GTP <=> 3',5'-Cyclic GMP. GTP <=> 3',5'-Cyclic GMP + Diphosphate (R00434, EC 4.6.1.1). Catalysed by adenylate cyclase, class 2: cyaB (HTIA_2674).
- 3',5'-Cyclic GMP <=> GMP. 3',5'-Cyclic GMP + H2O <=> GMP (R01234, EC 3.1.4.17). Catalysed by 3',5'-cyclic-nucleotide phosphodiesterase: HTIA_0823.
- Xanthosine 5'-phosphate <=> Xanthosine. Xanthosine 5'-phosphate + H2O <=> Xanthosine + Orthophosphate (R02719, EC 3.1.3.5). Catalysed by 5'/3'-nucleotidase: surE.
- Xanthosine <=> Xanthine. Xanthosine + Orthophosphate <=> Xanthine + alpha-D-Ribose 1-phosphate (R02297, EC 2.4.2.1). Catalysed by purine-nucleoside phosphorylase: HTIA_0876.
- dGTP <=> dGMP. dGTP + H2O <=> dGMP + Diphosphate (R01855, EC 3.6.1.-). Catalysed by XTP/dITP diphosphohydrolase: HTIA_1531.
- Deoxyguanosine <=> dGMP. dGMP + H2O <=> Deoxyguanosine + Orthophosphate (R01968, EC 3.1.3.5). Catalysed by 5'/3'-nucleotidase: surE.
- Deoxyguanosine <=> Guanine. Deoxyguanosine + Orthophosphate <=> Guanine + 2-Deoxy-D-ribose 1-phosphate (R01969, EC 2.4.2.1). Catalysed by purine-nucleoside phosphorylase: HTIA_0876.
- GTP <=> 7,8-Dihydroneopterin 2',3'-cyclic phosphate. GTP + H2O <=> 7,8-Dihydroneopterin 2',3'-cyclic phosphate + Formate + Diphosphate (R10348, EC 3.5.4.39). Catalysed by GTP cyclohydrolase IV: mptA (HTIA_1987).
- GTP <=> dGTP. GTP + Formate <=> dGTP + CO2 + H2O (R11633, EC 1.1.98.6). Catalysed by ribonucleoside-triphosphate reductase (formate): HTIA_1437.
- Tetrahydrofolate <=> 10-Formyltetrahydrofolate. 10-Formyltetrahydrofolate + H2O <=> Formate + Tetrahydrofolate (R00944, EC 3.5.1.10). Catalysed by formyltetrahydrofolate deformylase: HTIA_2028.
- Tetrahydrofolate <=> 5,10-Methenyltetrahydrofolate. 5'-Phosphoribosylglycinamide + 5,10-Methenyltetrahydrofolate + H2O <=> 5'-Phosphoribosyl-N-formylglycinamide + Tetrahydrofolate (R04326, EC 2.1.2.2). Catalysed by phosphoribosylglycinamide/phosphoribosylaminoimidazolecarboxamide formyltransferase: HTIA_0346.
- Thiosulfate <=> Sulfite. Thiosulfate + Cyanide ion <=> Sulfite + Thiocyanate (R01931, EC 2.8.1.1). Catalysed by thiosulfate/3-mercaptopyruvate sulfurtransferase: HTIA_2527.
- Adenylyl sulfate <=> P1,P4-Bis(5'-adenosyl)tetraphosphate. Adenylyl sulfate + ATP <=> Sulfate + P1,P4-Bis(5'-adenosyl)tetraphosphate (R01618, EC 2.7.7.53). Catalysed by ATP adenylyltransferase: HTIA_0032.
- Adenosine <=> Adenine. Adenosine + Orthophosphate <=> Adenine + alpha-D-Ribose 1-phosphate (R01561, EC 2.4.2.1). Catalysed by purine-nucleoside phosphorylase: HTIA_0876.
- AMP <=> Adenine. AMP + Diphosphate <=> Adenine + 5-Phospho-alpha-D-ribose 1-diphosphate (R00190, EC 2.4.2.7). Catalysed by adenine phosphoribosyltransferase: HTIA_2636.
- P1,P4-Bis(5'-adenosyl)tetraphosphate <=> ADP. ADP + ATP <=> Orthophosphate + P1,P4-Bis(5'-adenosyl)tetraphosphate (R00126, EC 2.7.7.53). Catalysed by ATP adenylyltransferase: HTIA_0032.
- ATP <=> 3',5'-Cyclic AMP. ATP <=> 3',5'-Cyclic AMP + Diphosphate (R00089, EC 4.6.1.1). Catalysed by adenylate cyclase, class 2: cyaB.
- 3',5'-Cyclic AMP <=> AMP. 3',5'-Cyclic AMP + H2O <=> AMP (R00191, EC 3.1.4.17, 3.1.4.53). Catalysed by 3',5'-cyclic-AMP phosphodiesterase: HTIA_1441; 3',5'-cyclic-nucleotide phosphodiesterase: HTIA_0823.
- dATP <=> dADP. dATP + Pyruvate <=> dADP + Phosphoenolpyruvate (R01138, EC 2.7.1.40). Catalysed by pyruvate kinase: HTIA_1563.
- dADP <=> dAMP. ATP + dAMP <=> ADP + dADP (R01547, EC 2.7.4.3). Catalysed by adenylate kinase: HTIA_1925; adenylate kinase: HTIA_0541.
- dAMP <=> Deoxyadenosine. dAMP + H2O <=> Deoxyadenosine + Orthophosphate (R02088, EC 3.1.3.5). Catalysed by 5'/3'-nucleotidase: surE.
- Deoxyadenosine <=> Adenine. Deoxyadenosine + Orthophosphate <=> Adenine + 2-Deoxy-D-ribose 1-phosphate (R02557, EC 2.4.2.1). Catalysed by purine-nucleoside phosphorylase: HTIA_0876.
- ATP <=> dATP. ATP + Formate <=> dATP + CO2 + H2O (R11634, EC 1.1.98.6). Catalysed by ribonucleoside-triphosphate reductase (formate): HTIA_1437.
- Cob(I)yrinate a,c diamide <=> Adenosyl cobyrinate a,c diamide. Cob(I)yrinate a,c diamide + ATP <=> Adenosyl cobyrinate a,c diamide + Triphosphate (R05220, EC 2.5.1.17). Catalysed by cob(I)alamin adenosyltransferase: pduO.
- 1-(5'-Phosphoribosyl)-5-amino-4-imidazolecarboxamide <=> 5-Amino-4-imidazolecarboxyamide. 1-(5'-Phosphoribosyl)-5-amino-4-imidazolecarboxamide + Diphosphate <=> 5-Amino-4-imidazolecarboxyamide + 5-Phospho-alpha-D-ribose 1-diphosphate (R04378, EC 2.4.2.7). Catalysed by adenine phosphoribosyltransferase: HTIA_2636.
- Hypoxanthine <=> Deoxyinosine. Deoxyinosine + Orthophosphate <=> Hypoxanthine + 2-Deoxy-D-ribose 1-phosphate (R02748, EC 2.4.2.1). Catalysed by purine-nucleoside phosphorylase: HTIA_0876.
- 2-Oxobutanoate <=> Propanoyl-CoA. 2 Oxidized ferredoxin + 2-Oxobutanoate + CoA <=> 2 Reduced ferredoxin + Propanoyl-CoA + CO2 + 2 H+ (R01199, EC 1.2.7.1). Catalysed by pyruvate ferredoxin oxidoreductase alpha subunit: porA, HTIA_2753; pyruvate ferredoxin oxidoreductase beta subunit: porB, HTIA_2752; pyruvate ferredoxin oxidoreductase delta subunit: porD; pyruvate ferredoxin oxidoreductase gamma subunit: porC.
- alpha-D-Glucose <=> D-Fructose (R00878, EC 5.3.1.5). Catalysed by xylose isomerase: HTIA_2228.
- D-Fructose <=> D-Fructose 6-phosphate. ATP + D-Fructose <=> ADP + D-Fructose 6-phosphate (R00760, EC 2.7.1.4). Catalysed by fructokinase: HTIA_0914.
- D-Fructose 1-phosphate <=> Glycerone phosphate. D-Fructose 1-phosphate <=> Glycerone phosphate + D-Glyceraldehyde (R02568, EC 4.1.2.13). Catalysed by fructose-bisphosphate aldolase / 2-amino-3,7-dideoxy-D-threo-hept-6-ulosonate synthase: HTIA_1098.
- D-Fructose 1-phosphate <=> D-Fructose 1,6-bisphosphate. ATP + D-Fructose 1-phosphate <=> ADP + D-Fructose 1,6-bisphosphate (R13203, EC 2.7.1.56). Catalysed by 1-phosphofructokinase: HTIA_0397.
- beta-D-Glucose <=> beta-D-Glucose 6-phosphate. ATP + beta-D-Glucose <=> ADP + beta-D-Glucose 6-phosphate (R01600, EC 2.7.1.2). Catalysed by glucokinase: HTIA_1564.
- CMP <=> Cytidine. CMP + H2O <=> Cytidine + Orthophosphate (R00511, EC 3.1.3.5). Catalysed by 5'/3'-nucleotidase: surE.
- Cytidine <=> Uridine. Cytidine + H2O <=> Uridine + Ammonia (R01878, EC 3.5.4.5). Catalysed by cytidine deaminase: HTIA_1274.
- CDP <=> CMP. ATP + CMP <=> ADP + CDP (R00512, EC 2.7.4.25). Catalysed by CMP/dCMP kinase: HTIA_1923.
- dCTP <=> dUTP. dCTP + H2O <=> dUTP + Ammonia (R02325, EC 3.5.4.13). Catalysed by dCTP deaminase: HTIA_2461.
- dUDP <=> dUMP. ATP + dUMP <=> ADP + dUDP (R02098, EC 2.7.4.9). Catalysed by dTMP kinase: HTIA_1191.
- dUTP <=> UTP. UTP + Formate <=> dUTP + CO2 + H2O (R11635, EC 1.1.98.6). Catalysed by ribonucleoside-triphosphate reductase (formate): HTIA_1437.
- CTP <=> dCTP. CTP + Formate <=> dCTP + CO2 + H2O (R11636, EC 1.1.98.6). Catalysed by ribonucleoside-triphosphate reductase (formate): HTIA_1437.
- L-Serine <=> 5,10-Methylenetetrahydromethanopterin. L-Serine + 5,6,7,8-Tetrahydromethanopterin <=> 5,10-Methylenetetrahydromethanopterin + Glycine + H2O (R09099, EC 2.1.2.1). Catalysed by glycine hydroxymethyltransferase: HTIA_2562.
- Chitobiose <=> N-Acetyl-alpha-D-glucosamine 1-phosphate. Chitobiose + Orthophosphate <=> N-Acetyl-D-glucosamine + N-Acetyl-alpha-D-glucosamine 1-phosphate (R09942, EC 2.4.1.280). Catalysed by N,N'-diacetylchitobiose phosphorylase: HTIA_1242.
- Uroporphyrinogen I <=> Coproporphyrinogen I. Uroporphyrinogen I <=> Coproporphyrinogen I + 4 CO2 (R04972, EC 4.1.1.37). Catalysed by uroporphyrinogen decarboxylase: HTIA_1927.
- Heme <=> Heme O. Heme + H2O + trans,trans-Farnesyl diphosphate <=> Heme O + Diphosphate (R07411, EC 2.5.1.141). Catalysed by heme o synthase: HTIA_2262.
- Heme O <=> Heme A. Heme O + H2O + 2 Acceptor <=> Heme A + 2 Reduced acceptor (R07412, EC 1.17.99.9). Catalysed by heme a synthase: HTIA_0237.
- Hydroxyproline <=> L-1-Pyrroline-3-hydroxy-5-carboxylate. Hydroxyproline + NAD+ <=> L-1-Pyrroline-3-hydroxy-5-carboxylate + NADH + H+ (R03291, EC 1.5.1.2). Catalysed by pyrroline-5-carboxylate reductase: HTIA_1251.
- Hydroxyproline <=> L-1-Pyrroline-3-hydroxy-5-carboxylate. Hydroxyproline + NADP+ <=> L-1-Pyrroline-3-hydroxy-5-carboxylate + NADPH + H+ (R03293, EC 1.5.1.2). Catalysed by pyrroline-5-carboxylate reductase: HTIA_1251.
- alpha-D-Ribose 1-phosphate <=> D-Ribose 5-phosphate (R01057, EC 5.4.2.7). Catalysed by phosphopentomutase: HTIA_1267.
- UMP <=> Uridine. UMP + H2O <=> Uridine + Orthophosphate (R00963, EC 3.1.3.5). Catalysed by 5'/3'-nucleotidase: surE.
- UMP <=> Uracil. UMP + Diphosphate <=> Uracil + 5-Phospho-alpha-D-ribose 1-diphosphate (R00966, EC 2.4.2.9). Catalysed by uracil phosphoribosyltransferase: HTIA_1495.
- Riboflavin <=> FMN. FMN + H2O <=> Riboflavin + Orthophosphate (R00548, EC 3.1.3.102). Catalysed by FMN hydrolase / 5-amino-6-(5-phospho-D-ribitylamino)uracil phosphatase: HTIA_1039.
- Riboflavin <=> FMN. CTP + Riboflavin <=> CDP + FMN (R08574, EC 2.7.1.161). Catalysed by riboflavin kinase, archaea type: HTIA_1657.
- Thiamin diphosphate <=> Thiamin triphosphate. Thiamin diphosphate + ADP <=> Thiamin triphosphate + AMP (R11319, EC 2.7.4.3). Catalysed by adenylate kinase: HTIA_1925.
- Inositol 1-phosphate <=> myo-Inositol. Inositol 1-phosphate + H2O <=> myo-Inositol + Orthophosphate (R01185, EC 3.1.3.25). Catalysed by myo-inositol-1(or 4)-monophosphatase: HTIA_1221.
- Links Ubiquinol and Ubiquinone. 2 Ubiquinol + Oxygen + 4 H+ <=> 2 Ubiquinone + 2 H2O + 4 H+ (R11325, EC 7.1.1.7). Catalysed by cytochrome bd ubiquinol oxidase subunit I: HTIA_1305; cytochrome bd ubiquinol oxidase subunit II: HTIA_1306.
- Sucrose <=> D-Glucose + D-Fructose. Sucrose + H2O <=> D-Fructose + D-Glucose (R00801, EC 3.2.1.20). Catalysed by alpha-glucosidase: HTIA_1045.
- Sucrose <=> D-Fructose. Sucrose + Amylose <=> D-Fructose + Amylose (R01823, EC 2.4.1.4). Catalysed by amylosucrase: HTIA_0925.
- Cellobiose <=> D-Glucose. Cellobiose + H2O <=> 2 D-Glucose (R00306, EC 3.2.1.21). Catalysed by beta-glucosidase: HTIA_1246.
- Cellobiose <=> D-Glucose 1-phosphate. Cellobiose + Orthophosphate <=> D-Glucose 1-phosphate + D-Glucose (R00952, EC 2.4.1.20). Catalysed by cellobiose phosphorylase: HTIA_0903.
- Cellulose <=> Cellodextrin. Cellulose + H2O <=> Cellulose + Cellodextrin (R11307, EC 3.2.1.4). Catalysed by endoglucanase: HTIA_1529, HTIA_2123.
- Cellodextrin <=> Cellobiose. Cellodextrin + (n-2) H2O <=> (n-2) D-Glucose + Cellobiose (R02887, EC 3.2.1.21). Catalysed by beta-glucosidase: HTIA_1246.
- Cellodextrin <=> Cellobiose (R11308, EC 3.2.1.4). Catalysed by endoglucanase: HTIA_1529, HTIA_2123.
- beta-D-Glucoside <=> D-Glucose. beta-D-Glucoside + H2O <=> D-Glucose + ROH (R03527, EC 3.2.1.21). Catalysed by beta-glucosidase: HTIA_1246.
- 5-Dehydro-4-deoxy-D-glucarate <=> 2-Hydroxy-3-oxopropanoate. 5-Dehydro-4-deoxy-D-glucarate <=> Pyruvate + 2-Hydroxy-3-oxopropanoate (R02754, EC 4.1.2.20). Catalysed by 2-dehydro-3-deoxyglucarate aldolase: HTIA_1323.
- L-Arabinose <=> L-Ribulose (R01761, EC 5.3.1.4). Catalysed by L-arabinose isomerase: HTIA_1046.
- 3-Hydroxyanthranilate <=> Cinnavalininate. 2 3-Hydroxyanthranilate + 4 Oxygen <=> Cinnavalininate + 2 Superoxide + 2 Hydrogen peroxide + 2 H+ (R02670, EC 1.11.1.21). Catalysed by catalase-peroxidase: HTIA_2504.
- Nicotinate D-ribonucleotide <=> Nicotinate. Nicotinate D-ribonucleotide + Diphosphate + ADP + Orthophosphate <=> Nicotinate + 5-Phospho-alpha-D-ribose 1-diphosphate + ATP + H2O + H+ (R01724, EC 6.3.4.21). Catalysed by nicotinate phosphoribosyltransferase: HTIA_0836.
- Nicotinate D-ribonucleotide <=> Nicotinate D-ribonucleoside. Nicotinate D-ribonucleotide + H2O <=> Nicotinate D-ribonucleoside + Orthophosphate (R03346, EC 3.1.3.5). Catalysed by 5'/3'-nucleotidase: surE.
- Nicotinate D-ribonucleoside <=> Nicotinate. Nicotinate D-ribonucleoside + Orthophosphate <=> Nicotinate + alpha-D-Ribose 1-phosphate + H+ (R02295, EC 2.4.2.1). Catalysed by purine-nucleoside phosphorylase: HTIA_0876.
- NAD+ <=> NADP+. NADPH + NAD+ + H+ <=> NADP+ + NADH + H+ (R13176, EC 7.1.1.1). Catalysed by proton-translocating NAD(P)+ transhydrogenase subunit beta: HTIA_1670.
- dGDP <=> dGTP. dGTP + Pyruvate <=> dGDP + Phosphoenolpyruvate (R01858, EC 2.7.1.40). Catalysed by pyruvate kinase: HTIA_1563.
- dCDP <=> dCMP. ATP + dCMP <=> ADP + dCDP (R01665, EC 2.7.4.25). Catalysed by CMP/dCMP kinase: HTIA_1923.
- 2,3-Dihydroxytoluene <=> 2-Hydroxy-6-keto-2,4-heptadienoate. 2,3-Dihydroxytoluene + Oxygen <=> 2-Hydroxy-6-keto-2,4-heptadienoate (R04089, EC 1.13.11.2). Catalysed by catechol 2,3-dioxygenase: HTIA_1855.
- Formate <=> CO2. Formate + NAD+ <=> H+ + CO2 + NADH (R00519, EC 1.17.1.9). Catalysed by formate dehydrogenase major subunit: HTIA_1872.
- Indole <=> L-Tryptophan. L-Serine + Indole <=> L-Tryptophan + H2O (R00674, EC 4.2.1.20). Catalysed by tryptophan synthase alpha chain: HTIA_1095; tryptophan synthase beta chain: HTIA_1094.
- D-Glucono-1,5-lactone <=> D-Glucose. D-Glucose + Quinone <=> D-Glucono-1,5-lactone + Hydroquinone (R00305, EC 1.1.5.9). Catalysed by glucose dehydrogenase: HTIA_1802.
- O-Phospho-L-serine <=> L-Cysteine. O-Phospho-L-serine + Hydrogen sulfide <=> L-Cysteine + Orthophosphate (R07274, EC 2.5.1.47). Catalysed by cysteine synthase: HTIA_2679.
- Thymidine <=> dTMP. dTMP + H2O <=> Thymidine + Orthophosphate (R01569, EC 3.1.3.5). Catalysed by 5'/3'-nucleotidase: surE.
- HCO3- <=> CO2. HCO3- + H+ <=> CO2 + H2O (R10092, EC 4.2.1.1). Catalysed by carbonic anhydrase: HTIA_0477.
- Starch <=> Dextrin. Starch <=> Dextrin + Maltose (R02112, EC 3.2.1.1, 3.2.1.133). Catalysed by alpha-amylase: HTIA_2290; cyclomaltodextrinase / maltogenic alpha-amylase / neopullulanase: HTIA_0920; maltose alpha-D-glucosyltransferase / alpha-amylase: HTIA_0926.
- Cyclomaltodextrin <=> Maltodextrin. Cyclomaltodextrin + H2O <=> Maltodextrin (R03122, EC 3.2.1.54). Catalysed by cyclomaltodextrinase / maltogenic alpha-amylase / neopullulanase: HTIA_0920.
- Maltodextrin <=> Maltose. Maltodextrin + H2O <=> Maltose (R11262, EC 3.2.1.1, 3.2.1.133). Catalysed by alpha-amylase: HTIA_2290; cyclomaltodextrinase / maltogenic alpha-amylase / neopullulanase: HTIA_0920; maltose alpha-D-glucosyltransferase / alpha-amylase: HTIA_0926.
- Maltose <=> D-Glucose. Maltose + H2O <=> 2 D-Glucose (R00028, EC 3.2.1.20). Catalysed by alpha-glucosidase: HTIA_1045.
- Maltose <=> alpha,alpha-Trehalose (R01557, EC 5.4.99.16). Catalysed by maltose alpha-D-glucosyltransferase / alpha-amylase: HTIA_0926.
- Maltose <=> D-Glucose. Amylose + n D-Glucose <=> n Maltose (R05196, EC 2.4.1.25). Catalysed by 4-alpha-glucanotransferase: HTIA_0916.
- S-Adenosyl-L-homocysteine <=> S-Inosyl-L-homocysteine. S-Adenosyl-L-homocysteine + H2O <=> S-Inosyl-L-homocysteine + Ammonia (R00193, EC 3.5.4.28). Catalysed by 5-methylthioadenosine/S-adenosylhomocysteine deaminase: HTIA_1525.
- Naringenin <=> Naringenin 7-O-beta-D-glucoside. Naringenin 7-O-beta-D-glucoside + H2O <=> Naringenin + beta-D-Glucose (R13081, EC 3.2.1.21). Catalysed by beta-glucosidase: HTIA_1246.
- (S)-4-Hydroxymandelonitrile <=> Dhurrin. Dhurrin + H2O <=> (S)-4-Hydroxymandelonitrile + beta-D-Glucose (R10035, EC 3.2.1.21). Catalysed by beta-glucosidase: HTIA_1246.
- Reduced FMN <=> Prenylated FMNH2. Dimethylallyl phosphate + Reduced FMN <=> Prenylated FMNH2 + Orthophosphate (R11225, EC 2.5.1.129). Catalysed by flavin prenyltransferase: ubiX.
- gamma-L-Glutamyl-L-cysteine <=> Bis-gamma-glutamylcystine. 2 gamma-L-Glutamyl-L-cysteine + NADP+ <=> Bis-gamma-glutamylcystine + NADPH + H+ (R02742, EC 1.8.1.13). Catalysed by bis-gamma-glutamylcystine reductase: HTIA_0745.
- Propanoate <=> Propanoyl-CoA. ATP + Propanoate + CoA <=> ADP + Orthophosphate + Propanoyl-CoA (R00920, EC 6.2.1.13). Catalysed by acetate---CoA ligase (ADP-forming): HTIA_1968.
- Propanoate <=> Propanoyl-CoA. ATP + Propanoate + CoA <=> AMP + Diphosphate + Propanoyl-CoA (R00925, EC 6.2.1.1). Catalysed by acetyl-CoA synthetase: HTIA_2750.
- myo-Inositol 4-phosphate <=> myo-Inositol. myo-Inositol 4-phosphate + H2O <=> myo-Inositol + Orthophosphate (R01186, EC 3.1.3.25). Catalysed by myo-inositol-1(or 4)-monophosphatase: HTIA_1221.
- Creatinine <=> Creatine. Creatinine + H2O <=> Creatine (R01884, EC 3.5.2.10). Catalysed by creatinine amidohydrolase: HTIA_2645.
- D-Galactose <=> D-Tagatose (R13545, EC 5.3.1.4). Catalysed by L-arabinose isomerase: HTIA_1046.
- Arabinan <=> L-Arabinose. Arabinan + H2O <=> Arabinan + L-Arabinose (R01762, EC 3.2.1.55). Catalysed by alpha-L-arabinofuranosidase: HTIA_p2907, HTIA_p2908.
- Lactose <=> alpha-D-Glucose + D-Galactose. Lactose + H2O <=> alpha-D-Glucose + D-Galactose (R01678, EC 3.2.1.23). Catalysed by beta-galactosidase: HTIA_1885.
- sn-Glycerol 3-phosphate <=> Glycerol. ATP + Glycerol <=> ADP + sn-Glycerol 3-phosphate (R00847, EC 2.7.1.30). Catalysed by glycerol kinase: HTIA_1567.
- sn-Glycerol 3-phosphate <=> Glycerone phosphate. sn-Glycerol 3-phosphate + FAD <=> Glycerone phosphate + FADH2 (R00848, EC 1.1.5.3). Catalysed by glycerol-3-phosphate dehydrogenase: glpA (HTIA_1568); glycerol-3-phosphate dehydrogenase subunit B: glpB (HTIA_1569); glycerol-3-phosphate dehydrogenase subunit C: glpC (HTIA_1570).
- D-Glucose 6-phosphate <=> D-Glucose. ATP + D-Glucose <=> ADP + D-Glucose 6-phosphate (R00299, EC 2.7.1.2). Catalysed by glucokinase: HTIA_1564.
- D-Glucose 6-phosphate <=> D-Fructose 6-phosphate (R00771, EC 5.3.1.9). Catalysed by glucose-6-phosphate isomerase: HTIA_2084.
- Lactosylceramide <=> Glucosylceramide. Lactosylceramide + H2O <=> Glucosylceramide + D-Galactose (R03355, EC 3.2.1.23). Catalysed by beta-galactosidase: HTIA_1885.
- L-Asparagine <=> L-Aspartate. ATP + L-Aspartate + L-Glutamine + H2O <=> AMP + Diphosphate + L-Asparagine + L-Glutamate (R00578, EC 6.3.5.4). Catalysed by asparagine synthase (glutamine-hydrolysing): HTIA_0634.
- ITP <=> IMP. ITP + H2O <=> IMP + Diphosphate (R00720, EC 3.6.1.66). Catalysed by XTP/dITP diphosphohydrolase: HTIA_1531.
- ITP <=> IDP. ATP + IDP <=> ADP + ITP (R00722, EC 2.7.4.6). Catalysed by nucleoside-diphosphate kinase: HTIA_0650.
- D-Sorbitol <=> D-Fructose. D-Sorbitol + NAD+ <=> D-Fructose + NADH + H+ (R00875, EC 1.1.1.14). Catalysed by L-iditol 2-dehydrogenase: HTIA_1662.
- D-Ribose <=> D-Ribose 5-phosphate. ATP + D-Ribose <=> ADP + D-Ribose 5-phosphate (R01051, EC 2.7.1.15). Catalysed by ribokinase: HTIA_0439.
- 1,4-beta-D-Xylan <=> D-Xylose. D-Xylose + 1,4-beta-D-Xylan <=> 1,4-beta-D-Xylan + H2O (R01433, EC 3.2.1.37). Catalysed by xylan 1,4-beta-xylosidase: HTIA_1294.
- D-Xylose <=> D-Xylonolactone. D-Xylose + NAD+ <=> D-Xylonolactone + NADH + H+ (R01429, EC 1.1.1.121, 1.1.1.175). Catalysed by D-xylose 1-dehydrogenase (NADP+, D-xylono-1,5-lactone-forming): HTIA_0527.
- D-Xylonate <=> 2-Dehydro-3-deoxy-D-xylonate. D-Xylonate <=> 2-Dehydro-3-deoxy-D-xylonate + H2O (R02429, EC 4.2.1.82). Catalysed by D-xylonate dehydratase: HTIA_1958.
- D-Xylose <=> D-Xylonolactone. D-Xylose + NADP+ <=> D-Xylonolactone + NADPH + H+ (R01430, EC 1.1.1.179). Catalysed by D-xylose 1-dehydrogenase (NADP+, D-xylono-1,5-lactone-forming): HTIA_0527.
- D-Xylose <=> D-Xylulose (R01432, EC 5.3.1.5). Catalysed by xylose isomerase: HTIA_2228.
- D-Xylose <=> D-Xylono-1,4-lactone. D-Xylose + NADP+ <=> D-Xylono-1,4-lactone + NADPH + H+ (R12643, EC 1.1.1.424). Catalysed by D-xylose 1-dehydrogenase (NADP+, D-xylono-1,4-lactone-forming): HTIA_1971.
- Cob(I)alamin <=> Cobamide coenzyme. ATP + Cob(I)alamin <=> Triphosphate + Cobamide coenzyme (R01492, EC 2.5.1.17). Catalysed by cob(I)alamin adenosyltransferase: pduO.
- Deoxycytidine <=> dCMP. dCMP + H2O <=> Deoxycytidine + Orthophosphate (R01664, EC 3.1.3.5). Catalysed by 5'/3'-nucleotidase: surE.
- Pyridoxal <=> Pyridoxine. Pyridoxine + NADP+ <=> Pyridoxal + NADPH + H+ (R01708, EC 1.1.1.65). Catalysed by pyridoxine 4-dehydrogenase: HTIA_1518.
- O-Acetyl-L-homoserine <=> L-Homoserine. Acetyl-CoA + L-Homoserine <=> CoA + O-Acetyl-L-homoserine (R01776, EC 2.3.1.31). Catalysed by homoserine O-acetyltransferase/O-succinyltransferase: HTIA_2368.
- Nicotinamide-beta-riboside <=> Nicotinamide. Nicotinamide-beta-riboside + Orthophosphate <=> Nicotinamide + alpha-D-Ribose 1-phosphate (R02294, EC 2.4.2.1). Catalysed by purine-nucleoside phosphorylase: HTIA_0876.
- Nicotinamide-beta-riboside <=> Nicotinamide D-ribonucleotide. Nicotinamide D-ribonucleotide + H2O <=> Nicotinamide-beta-riboside + Orthophosphate (R02323, EC 3.1.3.5). Catalysed by 5'/3'-nucleotidase: surE.
- Nicotinamide D-ribonucleotide <=> NAD+. ATP + Nicotinamide D-ribonucleotide <=> Diphosphate + NAD+ (R00137, EC 2.7.7.1). Catalysed by nicotinamide-nucleotide adenylyltransferase: HTIA_0579.
- Nicotinamide D-ribonucleotide <=> Nicotinate D-ribonucleotide. Nicotinamide D-ribonucleotide + H2O <=> Nicotinate D-ribonucleotide + Ammonia (R02322, EC 3.5.1.42). Catalysed by nicotinamide-nucleotide amidase: HTIA_2245.
- Deoxycytidine <=> Deoxyuridine. Deoxycytidine + H2O <=> Deoxyuridine + Ammonia (R02485, EC 3.5.4.5). Catalysed by cytidine deaminase: HTIA_1274.
- Deoxyuridine <=> dUMP. dUMP + H2O <=> Deoxyuridine + Orthophosphate (R02102, EC 3.1.3.5). Catalysed by 5'/3'-nucleotidase: surE.
- Deoxyuridine <=> Uracil. Deoxyuridine + Orthophosphate <=> Uracil + 2-Deoxy-D-ribose 1-phosphate (R02484, EC 2.4.2.3, 2.4.2.1). Catalysed by uridine phosphorylase: HTIA_1268; purine-nucleoside phosphorylase: HTIA_0876.
- (R)-S-Lactoylglutathione <=> Methylglyoxal. (R)-S-Lactoylglutathione <=> Glutathione + Methylglyoxal (R02530, EC 4.4.1.5). Catalysed by lactoylglutathione lyase: HTIA_0429, HTIA_2056.
- beta-D-Fructose 6-phosphate <=> alpha-D-Glucose 6-phosphate. alpha-D-Glucose 6-phosphate <=> beta-D-Fructose 6-phosphate (R02740, EC 5.3.1.9). Catalysed by glucose-6-phosphate isomerase: HTIA_2084.
- 2-Deoxy-D-ribose 1-phosphate <=> 2-Deoxy-D-ribose 5-phosphate (R02749, EC 5.4.2.7). Catalysed by phosphopentomutase: HTIA_1267.
- 2-Deoxy-D-ribose 5-phosphate <=> D-Glyceraldehyde 3-phosphate. 2-Deoxy-D-ribose 5-phosphate <=> D-Glyceraldehyde 3-phosphate + Acetaldehyde (R01066, EC 4.1.2.4). Catalysed by deoxyribose-phosphate aldolase: HTIA_1281.
- 2-Deoxy-D-ribose 5-phosphate <=> Deoxyribose. 2-Deoxy-D-ribose 5-phosphate + ADP <=> Deoxyribose + ATP (R02750, EC 2.7.1.15). Catalysed by ribokinase: HTIA_0439.
- 3-Oxoacyl-[acyl-carrier protein] <=> (3R)-3-Hydroxyacyl-[acyl-carrier protein]. (3R)-3-Hydroxyacyl-[acyl-carrier protein] + NADP+ <=> 3-Oxoacyl-[acyl-carrier protein] + NADPH + H+ (R02767, EC 1.1.1.100). Catalysed by 3-oxoacyl-[acyl-carrier protein] reductase: HTIA_0504.
- XTP <=> Xanthosine 5'-phosphate. XTP + H2O <=> Xanthosine 5'-phosphate + Diphosphate (R02720, EC 3.6.1.66). Catalysed by XTP/dITP diphosphohydrolase: HTIA_1531.
- 3-Mercaptolactate <=> Mercaptopyruvate. 3-Mercaptolactate + NAD+ <=> Mercaptopyruvate + NADH + H+ (R03104, EC 1.1.1.27). Catalysed by L-lactate dehydrogenase: HTIA_2547.
- 2-Carboxy-2,5-dihydro-5-oxofuran-2-acetate <=> 2-Oxo-2,3-dihydrofuran-5-acetate. 2-Carboxy-2,5-dihydro-5-oxofuran-2-acetate <=> 2-Oxo-2,3-dihydrofuran-5-acetate + CO2 (R03470, EC 4.1.1.44). Catalysed by 4-carboxymuconolactone decarboxylase: HTIA_0132.
- 3'-AMP <=> Adenosine. 3'-AMP + H2O <=> Adenosine + Orthophosphate (R01562, EC 3.1.3.6). Catalysed by 5'/3'-nucleotidase: surE.
- 3'-UMP <=> Uridine. 3'-UMP + H2O <=> Uridine + Orthophosphate (R01877, EC 3.1.3.6). Catalysed by 5'/3'-nucleotidase: surE.
- Carbamate <=> Carbamoyl phosphate. ATP + Carbamate <=> ADP + Carbamoyl phosphate (R01395, EC 6.3.5.5). Catalysed by carbamoyl-phosphate synthase large subunit: carB; carbamoyl-phosphate synthase small subunit: HTIA_0325.
- L-Selenocysteine <=> L-Alanine + Hydrogen selenide. L-Selenocysteine + Reduced acceptor <=> Hydrogen selenide + L-Alanine + Acceptor (R03599, EC 4.4.1.16). Catalysed by cysteine desulfurase / selenocysteine lyase: HTIA_0683.
- Glutaminyl-tRNA <=> L-Glutamyl-tRNA(Gln). Glutaminyl-tRNA + L-Glutamate + Orthophosphate + ADP <=> L-Glutamyl-tRNA(Gln) + L-Glutamine + ATP + H2O (R03905, EC 6.3.5.7). Catalysed by aspartyl-tRNA(Asn)/glutamyl-tRNA(Gln) amidotransferase subunit A: HTIA_0043; aspartyl-tRNA(Asn)/glutamyl-tRNA(Gln) amidotransferase subunit B: HTIA_2481; aspartyl-tRNA(Asn)/glutamyl-tRNA(Gln) amidotransferase subunit C: HTIA_0042; glutamyl-tRNA(Gln) amidotransferase subunit E: HTIA_2397; glutamyl-tRNA(Gln) amidotransferase subunit D: HTIA_0244.
- 3'-CMP <=> Cytidine. 3'-CMP + H2O <=> Cytidine + Orthophosphate (R02370, EC 3.1.3.6). Catalysed by 5'/3'-nucleotidase: surE.
- Se-Methyl-L-selenocysteine <=> Methaneselenol. Se-Methyl-L-selenocysteine + H2O <=> Pyruvate + Ammonia + Methaneselenol (R09366, EC 4.4.1.1). Catalysed by cystathionine gamma-lyase: HTIA_0786.
- Selenohomocysteine <=> L-Selenomethionine. Selenohomocysteine + 5-Methyltetrahydropteroyltri-L-glutamate <=> L-Selenomethionine + Tetrahydropteroyltri-L-glutamate (R09365, EC 2.1.1.14). Catalysed by 5-methyltetrahydropteroyltriglutamate--homocysteine methyltransferase: metE, HTIA_0039.
- L-Selenomethionine <=> Methaneselenol. L-Selenomethionine + H2O <=> Methaneselenol + Ammonia + 2-Oxobutanoate (R04770, EC 4.4.1.1). Catalysed by cystathionine gamma-lyase: HTIA_0786.
- L-Selenomethionine <=> Selenomethionyl-tRNA(Met). ATP + L-Selenomethionine + tRNA(Met) <=> AMP + Diphosphate + Selenomethionyl-tRNA(Met) (R04773, EC 6.1.1.10). Catalysed by methionyl-tRNA synthetase: HTIA_2589.
- D-Urobilinogen <=> Bilirubin beta-diglucuronide. Bilirubin beta-diglucuronide + 2 H2O + 3 Reduced acceptor <=> D-Urobilinogen + 2 D-Glucuronate + 3 Acceptor (R04979, EC 3.2.1.31). Catalysed by beta-glucuronidase: HTIA_1067.
- Guanosine 3'-phosphate <=> Guanosine. Guanosine 3'-phosphate + H2O <=> Guanosine + Orthophosphate (R02148, EC 3.1.3.6). Catalysed by 5'/3'-nucleotidase: surE.
- 4-Chlorocatechol <=> 5-Chloro-2-hydroxymuconic semialdehyde. 4-Chlorocatechol + Oxygen <=> 5-Chloro-2-hydroxymuconic semialdehyde (R05406, EC 1.13.11.2). Catalysed by catechol 2,3-dioxygenase: HTIA_1855.
- Linamarin <=> Acetone cyanohydrin. Linamarin + H2O <=> Acetone cyanohydrin + beta-D-Glucose (R10040, EC 3.2.1.21). Catalysed by beta-glucosidase: HTIA_1246.
- Daidzin <=> Daidzein. Daidzin + H2O <=> Daidzein + beta-D-Glucose (R13051, EC 3.2.1.21). Catalysed by beta-glucosidase: HTIA_1246.

Other genes on the map
- HTIA_1611: V/A-type H+/Na+-transporting ATPase subunit G/H [K02107]
- HTIA_1605: V/A-type H+/Na+-transporting ATPase subunit A [K02117; EC 7.1.2.2, 7.2.2.1]
- HTIA_1604: V/A-type H+/Na+-transporting ATPase subunit B [K02118]
- HTIA_1607: V/A-type H+/Na+-transporting ATPase subunit C [K02119]
- HTIA_1599: V/A-type H+/Na+-transporting ATPase subunit D [K02120]
- HTIA_1608: V/A-type H+/Na+-transporting ATPase subunit E [K02121]
- HTIA_1606: V/A-type H+/Na+-transporting ATPase subunit F [K02122]
- HTIA_1610: V/A-type H+/Na+-transporting ATPase subunit I [K02123]
- HTIA_1609: V/A-type H+/Na+-transporting ATPase subunit K [K02124]
- HTIA_0001: cytochrome c oxidase subunit I [K02274; EC 7.1.1.9]
- HTIA_2263: cytochrome c oxidase subunit II [K02275; EC 7.1.1.9]
- HTIA_0486: cytochrome c oxidase subunit III [K02276; EC 7.1.1.9]
- HTIA_0641: plastocyanin [K02638]
- HTIA_1144: thiosulfate dehydrogenase (quinone) large subunit [K16937; EC 1.8.5.2]

Modules complete in this genome
- Valine/isoleucine biosynthesis, pyruvate => valine / 2-oxobutanoate => isoleucine (M00019)
- Cysteine biosynthesis, serine => cysteine (M00021)
- Tryptophan biosynthesis, chorismate => tryptophan (M00023)
- C10-C20 isoprenoid biosynthesis, bacteria (M00364)
- C10-C20 isoprenoid biosynthesis, archaea (M00365)
- Histidine biosynthesis, PRPP => histidine (M00026)
- Adenine ribonucleotide biosynthesis, IMP => ADP,ATP (M00049)
- De novo pyrimidine biosynthesis, glutamine (+ PRPP) => UMP (M00051)
- Pyrimidine ribonucleotide biosynthesis, UMP => UDP/UTP,CDP/CTP (M00052)
- Succinate dehydrogenase, prokaryotes (M00149)
- Glycolysis, core module involving three-carbon compounds (M00002)
- PRPP biosynthesis, ribose-5P => PRPP (M00005)
- Pentose phosphate pathway, non-oxidative phase, fructose-6P => ribose-5P (M00007)
- Proline biosynthesis, glutamate => proline (M00015)
- F420 biosynthesis, archaea (M00378)
- Ornithine biosynthesis, mediated by LysW, glutamate => ornithine (M00763)
- Isoleucine biosynthesis, pyruvate => 2-oxobutanoate (M00535)
- Cytochrome c oxidase, prokaryotes (M00155)
- Isoleucine biosynthesis, threonine => 2-oxobutanoate => isoleucine (M00570)
- V/A-type ATPase, prokaryotes (M00159)
- Leucine biosynthesis, 2-oxoisovalerate => 2-oxoisocaproate (M00432)
- Pyruvate oxidation, pyruvate => acetyl-CoA (M00307)
- C5 isoprenoid biosynthesis, mevalonate pathway, archaea (M00849)
- Arginine biosynthesis, ornithine => arginine (M00844)
- Coenzyme A biosynthesis, archaea, 2-oxoisovalerate => 4-phosphopantoate => CoA (M00914)
- UDP-GlcNAc biosynthesis, prokaryotes, Fru-6P => UDP-GlcNAc (M00909)
- Pyridoxal phosphate biosynthesis, R5P + glyceraldehyde-3P + glutamine => pyridoxal-P (M00916)
- Bacterioruberin biosynthesis, archaea, lycopene => bacterioruberin (M01041)

Related pathways
- Glycolysis / Gluconeogenesis; Citrate cycle (TCA cycle); Pentose phosphate pathway; Pentose and glucuronate interconversions; Fructose and mannose metabolism; Galactose metabolism; Ascorbate and aldarate metabolism; Fatty acid biosynthesis; Fatty acid degradation; Steroid biosynthesis; Ubiquinone and other terpenoid-quinone biosynthesis; Oxidative phosphorylation; Arginine biosynthesis; Purine metabolism; Pyrimidine metabolism; Alanine, aspartate and glutamate metabolism; Glycine, serine and threonine metabolism; Monobactam biosynthesis; Cysteine and methionine metabolism; Valine, leucine and isoleucine degradation; Valine, leucine and isoleucine biosynthesis; Lysine biosynthesis; Arginine and proline metabolism; Carbapenem biosynthesis; Histidine metabolism; Tyrosine metabolism; Phenylalanine metabolism; Benzoate degradation; Tryptophan metabolism; Phenylalanine, tyrosine and tryptophan biosynthesis; Novobiocin biosynthesis; beta-Alanine metabolism; Phosphonate and phosphinate metabolism; Selenocompound metabolism; Cyanoamino acid metabolism; D-Amino acid metabolism; Glutathione metabolism; Starch and sucrose metabolism; Other glycan degradation; Amino sugar and nucleotide sugar metabolism; Streptomycin biosynthesis; Exopolysaccharide biosynthesis; Teichoic acid biosynthesis; Glycerolipid metabolism; Inositol phosphate metabolism; Glycerophospholipid metabolism; Pyruvate metabolism; Xylene degradation; Aminobenzoate degradation; Glyoxylate and dicarboxylate metabolism; Propanoate metabolism; Butanoate metabolism; C5-Branched dibasic acid metabolism; One carbon pool by folate; Methane metabolism; Carbon fixation by Calvin cycle; Other carbon fixation pathways; Thiamine metabolism; Riboflavin metabolism; Vitamin B6 metabolism; Nicotinate and nicotinamide metabolism; Pantothenate and CoA biosynthesis; Biotin metabolism; Folate biosynthesis; Porphyrin metabolism; Terpenoid backbone biosynthesis; Carotenoid biosynthesis; Sesquiterpenoid and triterpenoid biosynthesis; Nitrogen metabolism; Sulfur metabolism; Degradation of flavonoids; Biosynthesis of various plant secondary metabolites
